Fatty acid oxidation in Escherichia coli PA15
Subsystem of AGORA2 Escherichia coli PA15, a genome-scale metabolic model of Escherichia coli PA15, version 2.01. It holds 10 reactions and 10 genes.

1. acetyl-CoA C-acyltransferase (butanoyl-CoA) (r) (ACACT2r), EC 2.3.1.16
   Acetyl-CoA + Butanoyl-CoA ⇌ 3-Oxohexanoyl-CoA + CoA  (cytosol)
   Genes: (ECPA15_RS18405 or ECPA15_RS26615) or (ECPA15_RS26615 or ECPA15_RS20905 or ECPA15_RS18405)

2. acetyl-CoA C-acyltransferase (hexanoyl-CoA) (r) (ACACT3r), EC 2.3.1.16
   Acetyl-CoA + Hexanoyl-CoA (n-C6:0CoA) ⇌ 3-Oxooctanoyl-CoA + CoA  (cytosol)
   Genes: ECPA15_RS26615 or ECPA15_RS18405

3. acetyl-CoA C-acyltransferase (octanoyl-CoA) (r) (ACACT4r), EC 2.3.1.16
   Acetyl-CoA + Octanoyl-CoA (n-C8:0CoA) ⇌ 3-Oxodecanoyl-CoA + CoA  (cytosol)
   Genes: ECPA15_RS26615 or ECPA15_RS18405

4. acetyl-CoA C-acyltransferase (decanoyl-CoA) (r) (ACACT5r), EC 2.3.1.16
   Acetyl-CoA + Decanoyl-CoA (n-C10:0CoA) ⇌ 3-Oxododecanoyl-CoA + CoA  (cytosol)
   Genes: ECPA15_RS26615 or ECPA15_RS18405

5. acetyl-CoA C-acyltransferase (dodecanoyl-CoA) (r) (ACACT6r), EC 2.3.1.16
   Acetyl-CoA + Dodecanoyl-CoA (n-C12:0CoA) ⇌ 3-Oxotetradecanoyl-CoA + CoA  (cytosol)
   Genes: ECPA15_RS18405 or ECPA15_RS26615

6. acetyl-CoA C-acyltransferase (tetradecanoyl-CoA) (r) (ACACT7r), EC 2.3.1.16
   Acetyl-CoA + Tetradecanoyl-CoA (n-C14:0CoA) ⇌ 3-oxopalmitoyl-CoA(4-) + CoA  (cytosol)
   Genes: ECPA15_RS26615 or ECPA15_RS18405

7. Acetyl Coenzyme A Acp Transacylase (ACOATA), EC 2.3.1.38
   acyl carrier protein + Acetyl-CoA ⇌ Acetyl-ACP + CoA  (cytosol)
   Genes: ECPA15_RS08775 and (ECPA15_RS08795 or ECPA15_RS07770)

8. Butyrobetainyl-CoA conversion to crotonobetainyl-CoA (BBTCOAOX)
   gamma-butyrobetainyl-CoA + NAD+ ⇌ crotonobetainyl-CoA + H+ + NADH  (cytosol)

9. crotonobetainyl-CoA: carnitine CoA transferase (CRNCBCT), EC 2.8.3.21
   L-Carnitine + crotonobetainyl-CoA ⇌ L-Carnitinyl-CoA + crotonobetaine  (cytosol)
   Genes: ECPA15_RS01370

10. Malonyl Coenzyme A-Acp Transacylase (MCOATA), EC 2.3.1.85
   acyl carrier protein + Malonyl-CoA ⇌ CoA + Malonyl-[acyl-carrier protein]  (cytosol)
   Genes: ECPA15_RS30300 or ECPA15_RS08780 or ECPA15_RS07775